KBase model GCF_000214825.1: Valine, leucine and isoleucine degradation
Organism: Thiomicrospira cyclica ALM1
3 reactions and 1 gene.
The model file names no subsystems; reactions are grouped by the subsystem or pathway that their identifiers have in BiGG, VMH, KEGG or MetaCyc, so a group may be only a fragment of its pathway.

1. L-Isoleucine:2-oxoglutarate aminotransferase (rxn01575_c0), EC 2.6.1.42
   2-Oxoglutarate + L-Isoleucine ⇌ L-Glutamate + 3MOP  (cytosol)
   Genes: THICY_RS06625

2. L-Valine:2-oxoglutarate aminotransferase (rxn00903_c0), EC 2.6.1.42, 2.6.1.6
   2-Oxoglutarate + L-Valine ⇌ L-Glutamate + 3-Methyl-2-oxobutanoate  (cytosol)
   Genes: THICY_RS06625

3. L-Leucine:2-oxoglutarate aminotransferase (rxn00806_c0), EC 2.6.1.42, 2.6.1.6, 2.6.1.67
   2-Oxoglutarate + L-Leucine ⇌ L-Glutamate + 4MOP  (cytosol)
   Genes: THICY_RS06625